De Novo Triacylglycerol Biosynthesis TG(20:0/14:1(9Z)/20:3(5Z,8Z,11Z)) (SMP0019029, PW019904)

Organism: Homo sapiens
Category: Metabolite Pathway / Metabolic

Description:
A triglyceride (TG, triacylglycerol, TAG, or triacylglyceride) is an ester derived from glycerol and three fatty acids. Triglycerides are the main constituents of body fat in humans and other animals, as well as vegetable fat. They are also present in the blood to enable the bidirectional transference of adipose fat and blood glucose from the liver, and are a major component of human skin oils. (Wikipedia) De novo biosynthesis of triglycerides is also known as the phosphatidic acid pathway, and it is mainly associated with the liver and adipose tissue. All membrane-localized enzymes are coloured dark green in the image. First, dihydroxyacetone phosphate (or glycerone phosphate) from glycolysis is used by the cytosolic enzyme glycerol-3-phosphate dehydrogenase [NAD(+)] to synthesize sn-glycerol 3-phosphate. Second, the mitochondrial outer membrane enzyme glycerol-3-phosphate acyltransferase esterifies an acyl-group to the sn-1 position of sn-glycerol 3-phosphate to form 1-acyl-sn-glycerol 3-phosphate (lysophosphatidic acid or LPA). The next three steps are localized to the endoplasmic reticulum membrane. The enzyme 1-acyl-sn-glycerol-3-phosphate acyltransferase converts LPA into phosphatidic acid (1,2-diacyl-sn-glycerol 3-phosphate) by esterifying an acyl-group to the sn-2 position of the glycerol backbone. Next, magnesium-dependent phosphatidate phosphatase catalyzes the conversion of phosphatidic acid into diacylglycerol. Last, the enzyme diacylglycerol O-acyltransferase synthesizes triacylglycerol from diacylglycerol and a fatty acyl-CoA.

Steps:
1. NADH + Dihydroxyacetone phosphate + Hydrogen Ion => NAD + Glycerol 3-phosphate; enzyme: Glycerol-3-phosphate dehydrogenase [NAD(+)], cytoplasmic (GPD1)
2. Eicosanoyl-CoA + Glycerol 3-phosphate => Coenzyme A + LPA(20:0/0:0); enzyme: Glycerol-3-phosphate acyltransferase 1, mitochondrial (GPAM)
3. LPA(20:0/0:0) + Myristoleoyl-CoA => Coenzyme A + PA(20:0/14:1(9Z)); enzyme: 1-acyl-sn-glycerol-3-phosphate acyltransferase alpha (AGPAT1)
4. Water + PA(20:0/14:1(9Z)) => DG(20:0/14:1(9Z)/0:0) + Phosphate; enzyme: Phosphatidate phosphatase LPIN1 (LPIN1)
5. Meadoyl-CoA + DG(20:0/14:1(9Z)/0:0) => Coenzyme A + TG(20:0/14:1(9Z)/20:3(5Z,8Z,11Z)); enzyme: Diacylglycerol O-acyltransferase 1 (DGAT1)

Linked pathways:
Glycolysis via Dihydroxyacetone phosphate

Proteins:
Glycerol-3-phosphate acyltransferase 1, mitochondrial (GPAM, Q9HCL2); Glycerol-3-phosphate dehydrogenase [NAD(+)], cytoplasmic (GPD1, P21695); 1-acyl-sn-glycerol-3-phosphate acyltransferase alpha (AGPAT1, Q99943); Diacylglycerol O-acyltransferase 1 (DGAT1, O75907); Phosphatidate phosphatase LPIN1 (LPIN1, Q14693)

Metabolites:
Coenzyme A; DG(20:0/14:1(9Z)/0:0); Dihydroxyacetone phosphate; Eicosanoyl-CoA; Glycerol 3-phosphate; Hydrogen Ion; LPA(20:0/0:0); Meadoyl-CoA; Myristoleoyl-CoA; NAD; NADH; PA(20:0/14:1(9Z)); Phosphate; TG(20:0/14:1(9Z)/20:3(5Z,8Z,11Z)); Water

References:
PMID 18238778, PMID 21873652, PMID 16214399, PMID 8944226, PMID 24549054, PMID 7772607, PMID 14702039, PMID 17974005